One subsystem of AGORA2 Lactobacillus iners UPII 143 D, a genome-scale metabolic model of Lactobacillus iners UPII 143 D, version 2.01: 4 reactions and 2 genes.
Reactions are grouped by the subsystem they have in other AGORA2 strains.

- ITP(3-) + Oxaloacetate <-> CO2 + IDP(3-) + Phosphoenolpyruvate in the cytoplasm. ITP oxaloacetate carboxy lyase adding ITP phosphoenolpyruvate forming, encoded by HMPREF0522_RS05700.
- 2-Demethylmenaquinol 8 + Fumarate -> 2-Demethylmenaquinone 8 + Succinate in the cytoplasm. fumarate reductase (EC 1.3.99.1), encoded by unknown gene and HMPREF0522_RS00340 and unknown genes.
- FAD + Succinate <-> FADH2 + Fumarate in the cytoplasm. succinate dehydrogenase (EC 1.3.5.2), encoded by HMPREF0522_RS00340.
- Fumarate + Ubiquinol-8 -> Ubiquinone-8 + Succinate in the cytoplasm. fumarate reductase (EC 1.3.99.1), no gene assigned.

Subsystem: Citric acid cycle